iECDH10B_1368 (pascalaldo/bigg_models_data), a genome-scale metabolic model of an organism or community that the file does not name: subsystems with one or two reactions

Transport Outer Membrane
1. Salmochelin S4 Fe III transport via ton system extracellular
   H+ [periplasm] + Salmochelin-S4-Fe-III [extracellular space] → Salmochelin-S4-Fe-III [periplasm] + H+ [cytosol]
   Genes: (ECDH10B_0543 or ECDH10B_2312) and (ECDH10B_1367 and ECDH10B_3181 and ECDH10B_3182)

Histidine metabolism
1. urocanate hydratase
   Urocanate + H2O → 4-Imidazolone-5-propanoate  (cytosol) Closed in the default model.

Translation
1. Pseudouridylate synthase
   Uracil + 2 H+ + alpha-D-Ribose 5-phosphate → Pseudouridine 5-phosphate + H2O  (cytosol)
   Genes: ECDH10B_2762

Phenylalanine Metabolism
1. Phenylacetyl-CoA oxygenase/reductase
   H2 + O2 + Phenylacetyl-CoA → 1,2-Dihydroxy-1,2-dihydrophenylacetyl-CoA  (cytosol)
   Genes: ECDH10B_1515 and ECDH10B_1517 and ECDH10B_1514 and ECDH10B_1516 and ECDH10B_1513

Tryptophan metabolism
1. tryptophan transaminase, EC 2.6.1.27
   2-Oxoglutarate + L-Tryptophan ⇌ L-Glutamate + Indolepyruvate  (cytosol)
   Genes: ECDH10B_4243

Pentose and Glucuronate Interconversions
1. Mannonate oxidoreductase, EC 1.1.1.57
   NAD+ + D-Mannonate ⇌ H+ + NADH + D-Fructuronate  (cytosol)
   Genes: ECDH10B_1673

purine metabolism
1. adenylate kinase
   dAMP + ATP ⇌ dADP + ADP  (cytosol)
   Genes: ECDH10B_0430

Alternate Carbon source
1. D Galactosamine 6 phosphate isomerase
   H2O + N Acetyl D galactosamine 6 phosphate → Ammonium + D Galactosamine 6 phosphate  (cytosol)
   Genes: ECDH10B_3314
2. N Acetyl D Galactosamine 6 phosphate isomerase, EC 3.5.99, 5.3.1.-
   D Galactosamine 6 phosphate + H2O → D Tagatose 6 phosphate + Ammonium  (cytosol)
   Genes: ECDH10B_3314

penicillin breakdown
1. Penicillin transport via outer membrane porin
   Penicillin G [extracellular space] ⇌ Penicillin G [periplasm]
   Genes: ECDH10B_0223 or ECDH10B_0999 or ECDH10B_1500 or ECDH10B_2372
2. 6 aminopenicillanic acid transport via outer membrane porin
   6 Aminopenicillanic acid [extracellular space] ⇌ 6 Aminopenicillanic acid [periplasm]
   Genes: ECDH10B_0223 or ECDH10B_0999 or ECDH10B_1500 or ECDH10B_2372

Lipopolysaccharide Biosynthesis Recycling
1. phosphoethanolamine lipid IVa transport via vector periplasm to extracellular
   1' Phosphoethanolamin lipidIVa + periplasmic lipid A binding protein → 1' Phosphoethanolamin lipidIVa  (periplasm)
   Genes: (ECDH10B_3375 and ECDH10B_4454 and ECDH10B_4455) or (ECDH10B_3375 and ECDH10B_4454 and ECDH10B_4455 and ECDH10B_3373)
2. phosphoethanolamine lipid IVa transport via vector periplasm to extracellular
   1' Phosphoethanolamin lipidIVa [periplasm] → 1' Phosphoethanolamin lipidIVa [extracellular space] + periplasmic lipid A binding protein [periplasm]
   Genes: ECDH10B_0055 and ECDH10B_0602